One subsystem of Path2Models BMID000000140917, a genome-scale metabolic model of Thermococcus onnurineus (strain NA1): 22 reactions and 33 genes.
The model assigns no subsystems; reactions are grouped by the KEGG pathway of their KEGG reaction, so a group may be only a fragment of its pathway. Arrows are two-way because the pipeline did not curate directions.

1. Acetyl-CoA:acetyl-CoA C-acetyltransferase, EC 2.3.1.16, 2.3.1.9
   CoA + acetoacetyl-CoA(4-) <=> 2 acetyl-CoA(4-)  (intracellular)
   Genes: TON_RS06585 [TON_1302]
   KEGG R00238

2. Acetate:CoA ligase (ADP-forming), EC 6.2.1.13
   CoA + acetate + ATP <=> acetyl-CoA(4-) + ADP + phosphate  (intracellular)
   Genes: TON_RS01705 [TON_0327] or acs [TON_1097] or MetaCyc_GC7X_344_MONOMER or MetaCyc_GC7X_1031_MONOMER or MetaCyc_GC7X_1129_MONOMER or MetaCyc_GC7X_1351_MONOMER
   KEGG R00229

3. pyruvate:ferredoxin 2-oxidoreductase (CoA-acetylating), EC 1.2.7.-, 1.2.7.1
   H(+) + CO(2) + reduced ferredoxin + acetyl-CoA(4-) <=> CoA + oxidized ferredoxin + pyruvate  (intracellular)
   Genes: porD [TON_1480] or porA [TON_1481] or porB [TON_1482] or MetaCyc_GC7X_1521_MONOMER or MetaCyc_GC7X_1526_MONOMER or MetaCyc_GC7X_1527_MONOMER
   KEGG R01196

4. ATP:pyruvate 2-O-phosphotransferase, EC 2.7.1.40
   pyruvate + ATP <=> H(+) + ADP + phosphoenolpyruvate  (intracellular)
   Genes: pyk [TON_0785] or ndk [TON_0951] or ppsA [TON_0311] or MetaCyc_GC7X_813_MONOMER
   KEGG R00200

5. GTP:oxaloacetate carboxy-lyase (adding GTP;phosphoenolpyruvate-forming), EC 4.1.1.32
   H(+) + oxaloacetate + GTP <=> CO(2) + GDP(2-) + phosphoenolpyruvate  (intracellular)
   Genes: TON_RS01010 [TON_0192] or MetaCyc_GC7X_204_MONOMER
   KEGG R00431

6. ITP:oxaloacetate carboxy-lyase (adding ITP; phosphoenolpyruvate-forming), EC 4.1.1.32, 4.1.1.49
   H(+) + CO(2) + phosphoenolpyruvate + IDP <=> ITP(3-) + oxaloacetate  (intracellular)
   Genes: TON_RS01010 [TON_0192]
   KEGG R00726

7. Pyruvate:carbon-dioxide ligase (ADP-forming), EC 6.4.1.1
   pyruvate + ATP + bicarbonate <=> H(+) + oxaloacetate + ADP + phosphate  (intracellular)
   Genes: TON_RS04625 [TON_0904] or TON_RS00190 [TON_0038] or MetaCyc_GC7X_932_MONOMER
   KEGG R00344

8. oxaloacetate carboxy-lyase (pyruvate-forming), EC 1.1.1.38, 1.1.1.40, 4.1.1.-, 4.1.1.3
   H(+) + oxaloacetate <=> CO(2) + pyruvate  (intracellular)
   Genes: TON_RS00190 [TON_0038] or TON_RS04625 [TON_0904]
   KEGG R00217, R00219

9. ATP:oxaloacetate carboxy-lyase (transphosphorylating;phosphoenolpyruvate-forming), EC 4.1.1.49
   CO(2) + ADP + phosphoenolpyruvate <=> ATP + oxaloacetate  (intracellular)
   Genes: TON_RS01010 [TON_0192] or MetaCyc_GC7X_204_MONOMER
   KEGG R00341

10. phosphate:oxaloacetate carboxy-lyase (adding phosphate;phosphoenolpyruvate-forming), EC 4.1.1.31
   H(+) + oxaloacetate + phosphate <=> CO(2) + H2O + phosphoenolpyruvate  (intracellular)
   Genes: TON_RS01010 [TON_0192]
   KEGG R00345

11. pyruvate:thiamin diphosphate acetaldehydetransferase (decarboxylating), EC 1.2.4.1, 2.2.1.6, 4.1.1.1
   H(+) + H(+) + pyruvate + Thiamine diphosphate <=> CO(2) + 2-Hydroxyethyl-ThPP  (intracellular)
   Genes: porD [TON_1480] or porA [TON_1481] or porB [TON_1482]
   KEGG R00014

12. R03270, EC 1.2.4.1
   H(+) + [Dihydrolipoyllysine-residue acetyltransferase] S-acetyldihydrolipoyllysine + Thiamine diphosphate <=> 2-Hydroxyethyl-ThPP + Enzyme N6-(lipoyl)lysine  (intracellular)
   Genes: porD [TON_1480] or porA [TON_1481] or porB [TON_1482]
   KEGG R03270

13. enzyme N6-(dihydrolipoyl)lysine:NAD+ oxidoreductase, EC 1.8.1.4
   H(+) + NADH(2-) + Enzyme N6-(lipoyl)lysine <=> dihydrolipoylprotein + NAD(+)  (intracellular)
   Genes: TON_RS03010 [TON_0582] or TON_RS03015 [TON_0583] or TON_RS03020 [TON_0584] or TON_RS03025 [TON_0585] or TON_RS03030 [TON_0586] or TON_RS03035 [TON_0587] or TON_RS03040 [TON_0588] or TON_RS04405 [TON_0860] or TON_RS04410 [TON_0861] or porD [TON_1480] or porA [TON_1481] or porB [TON_1482]
   KEGG R07618

14. acetyl-CoA:enzyme N6-(dihydrolipoyl)lysine S-acetyltransferase, EC 2.3.1.12
   dihydrolipoylprotein + acetyl-CoA(4-) <=> CoA + [Dihydrolipoyllysine-residue acetyltransferase] S-acetyldihydrolipoyllysine  (intracellular)
   Genes: porD [TON_1480] or porA [TON_1481] or porB [TON_1482]
   KEGG R02569

15. (S)-malate:NAD+ oxidoreductase, EC 1.1.1.299, 1.1.1.37, 1.1.1.38
   H(+) + NADH(2-) + oxaloacetate <=> NAD(+) + (S)-malate  (intracellular)
   KEGG R00342

16. (S)-Malate:NADP+ oxidoreductase(oxaloacetate-decarboxylating), EC 1.1.1.38, 1.1.1.39, 1.1.1.40, 4.1.1.3
   CO(2) + pyruvate + NADPH <=> NADP(+) + (S)-malate  (intracellular)
   KEGG R00216

17. (S)-malate:NAD+ oxidoreductase (decarboxylating), EC 1.1.1.38, 1.1.1.39, 1.1.1.40, 4.1.1.3
   NAD(+) + (S)-malate <=> NADH(2-) + CO(2) + pyruvate  (intracellular)
   KEGG R00214

18. diphosphate:oxaloacetate carboxy-lyase (transphosphorylating;phosphoenolpyruvate-forming), EC 4.1.1.38
   CO(2) + phosphoenolpyruvate + phosphate <=> diphosphate(3-) + oxaloacetate  (intracellular)
   Genes: MetaCyc_GC7X_204_MONOMER
   KEGG R00346

19. ATP:pyruvate,water phosphotransferase, EC 2.7.9.2
   H2O + pyruvate + ATP <=> 2 H(+) + AMP + phosphoenolpyruvate + phosphate  (intracellular)
   Genes: ppsA [TON_0311] or pyk [TON_0785] or MetaCyc_GC7X_327_MONOMER
   KEGG R00199

20. NTP:pyruvate O2-phosphotransferase, EC 2.7.1.40
   pyruvate + ribonucleoside triphosphate <=> ribonucleoside diphosphate + phosphoenolpyruvate  (intracellular)
   Genes: pyk [TON_0785] or ppsA [TON_0311]
   KEGG R02320

21. Acetyl-CoA:formate C-acetyltransferase, EC 1.97.1.4, 2.3.1.54
   CoA + pyruvate <=> acetyl-CoA(4-) + formate  (intracellular)
   Genes: porD [TON_1480] or porA [TON_1481] or porB [TON_1482]
   KEGG R00212

22. Acetyl phosphate phosphohydrolase, EC 3.6.1.7
   H2O + acetyl phosphate(2-) <=> H(+) + acetate + phosphate  (intracellular)
   Genes: TON_RS07595 [TON_1490]
   KEGG R00317

Genes: TON_RS01705, acs, MetaCyc_GC7X_344_MONOMER, MetaCyc_GC7X_1031_MONOMER, MetaCyc_GC7X_1129_MONOMER, MetaCyc_GC7X_1351_MONOMER, pyk, ndk, ppsA, MetaCyc_GC7X_813_MONOMER, TON_RS01010, MetaCyc_GC7X_204_MONOMER, porD, porA, porB, MetaCyc_GC7X_1521_MONOMER, MetaCyc_GC7X_1526_MONOMER, MetaCyc_GC7X_1527_MONOMER, TON_RS04625, TON_RS00190, MetaCyc_GC7X_932_MONOMER, TON_RS06585, MetaCyc_GC7X_327_MONOMER, TON_RS07595, TON_RS03010, TON_RS03015, TON_RS03020, TON_RS03025, TON_RS03030, TON_RS03035, TON_RS03040, TON_RS04405, TON_RS04410

Subsystem: Pyruvate metabolism